264.27 (emmamglass/PATHGENN): Arginine and proline metabolism
Organism: Francisella tularensis subsp. novicida
21 reactions and 22 genes.
The model file names no subsystems; reactions are grouped by the subsystem or pathway that their identifiers have in BiGG, VMH, KEGG or MetaCyc, so a group may be only a fragment of its pathway.
The model names genes by KEGG entries, such as ftn:FTN_1467. These are probably homologs, not this organism's own genes.

- trans-4-Hydroxy-L-proline + NAD <-> 3-Hydroxy-L-1-pyrroline-5-carboxylate + NADH + 2 H+ in the cytosol. HPROa (EC 1.5.1.2), encoded by ftn:FTN_1467.
- NADP + trans-4-Hydroxy-L-proline <-> NADPH + 2 H+ + 3-Hydroxy-L-1-pyrroline-5-carboxylate in the cytosol. L-hydroxyproline dehydrogenase (NADP) (EC 1.5.1.2), encoded by ftn:FTN_1467.
- Ornithine + 2-Oxoglutarate <-> L-Glutamate5-semialdehyde + L-Glutamate in the cytosol. L-Ornithine:2-oxo-acid aminotransferase (EC 2.6.1.13), encoded by gbr:Gbro_1644.
- H2O + NAD + L-Glutamate5-semialdehyde <-> NADH + L-Glutamate + 2 H+ in the cytosol. L-Glutamate 5-semialdehyde:NAD+ oxidoreductase (EC 1.2.1.88, 1.5.1.12), encoded by ftn:FTN_1131.
- (2S,4R)-2-amino-4-hydroxypentanedioate + 2-Oxoglutarate <-> (2R)-2-hydroxy-4-oxopentanedioate + L-Glutamate in the cytosol. L-erythro-4-Hydroxyglutamate:2-oxoglutarate aminotransferase (EC 2.6.1.1, 2.6.1.23), encoded by ftn:FTN_1725 or ftn:FTN_0410 or ftn:FTN_1146.
- Acetyl-CoA + L-Glutamate -> N-Acetyl-L-glutamate + CoA + H+ in the cytosol. Amino-Acid N-Acetyltransferase (EC 2.3.1.1), encoded by grc:GI584_01960 or cthi:THC_0322.
- Allophanate + H2O + 3 H+ -> 2 CO2 + 2 NH3 in the cytosol. Urea-1-carboxylate amidohydrolase (EC 3.5.1.54), encoded by acb:A1S_1269 or rru:Rru_A1505 or ndp:E2C04_14660.
- 4-Guanidinobutanamide + H2O -> 4-Guanidinobutanoate + NH3 in the cytosol. 4-Guanidinobutanamide amidohydrolase (EC 3.5.1.4), encoded by lagg:B0E33_10030 or vei:Veis_0353.
- Ornithine -> L-Proline + NH3 in the cytosol. L-Ornithine Ammonia-Lyase (Cyclizing; L-Proline-Forming) (EC 4.3.1.12), encoded by fcf:FNFX1_1481 or car:cauri_1343.
- L-Proline + NADP <-> 1-Pyrroline-5-carboxylate + NADPH + 2 H+ in the cytosol. 1-pyrroline-5-carboxylate reductase (EC 1.5.1.2), encoded by ftn:FTN_1467.
- NAD + L-Proline <-> NADH + 2 H+ + 1-Pyrroline-5-carboxylate in the cytosol. 1-pyrroline-5-carboxylate reductase (EC 1.5.1.2), encoded by ftn:FTN_1467.
- 4-Hydroxy-L-glutamate + NADH + 2 H+ <-> L-4-Hydroxyglutamatesemialdehyde + H2O + NAD in the cytosol. L-erythro-4-Hydroxyglutamate:NAD+ oxidoreductase (EC 1.5.1.12, 1.5.99.8), encoded by ftn:FTN_1131.
- Ornithine + H+ -> Putrescine + CO2 in the cytosol. Ornithine Decarboxylase (EC 4.1.1.17), encoded by nsh:GXM_10276.
- Acetyl-CoA + Putrescine -> N-Acetylputrescine + CoA + H+ in the cytosol. Acetyl-Coa:Putrescine N-Acetyltransferase (EC 2.3.1.57), encoded by gsk:KN400_1880.
- gamma-L-Glutamylputrescine + H2O + O2 -> gamma-glutamyl-gamma-butyraldehyde + NH3 + H2O2 in the cytosol. rxn05124 (EC 1.4.3.-, 1.4.3.M3), encoded by bac:BamMC406_5161.
- L-Arginine + H+ <-> Agmatine + CO2 in the cytosol. ARGDC (EC 4.1.1.19), encoded by ftd:AS84_156.
- H2O + Agmatine -> N-Carbamoylputrescine + NH3 in the cytosol. AGMATINE-DEIMINASE-RXN (EC 3.5.3.12), encoded by ftw:FTW_1639.
- N-Carbamoylputrescine + H2O + 2 H+ -> CO2 + NH3 + Putrescine in the cytosol. N-Carbamoylputrescine amidohydrolase (EC 3.5.1.53), encoded by ftd:AS84_154.
- N4-Acetylaminobutanal + H2O + NAD <-> 4-Acetamidobutanoate + NADH + 2 H+ in the cytosol. N4-Acetylaminobutanal:NAD+ oxidoreductase (EC 1.2.1.3), encoded by ftn:FTN_0963.
- 4-Aminobutanal + H2O + NADP <-> GABA + NADPH + 2 H+ in the cytosol. 4-Aminobutyraldehyde:NAD+ oxidoreductase (EC 1.2.1.3), encoded by ftn:FTN_0963.
- H2O + NAD + 4-Aminobutanal <-> NADH + 2 H+ + GABA in the cytosol. 1-pyrroline dehydrogenase (EC 1.2.1.-, 1.2.1.19, 1.2.1.3), encoded by ftn:FTN_0963.